One subsystem of KBase model GCF_000007265.1, a genome-scale metabolic model of Streptococcus agalactiae 2603V/R: 3 reactions and 2 genes.
The model file names no subsystems; reactions are grouped by the subsystem or pathway that their identifiers have in BiGG, VMH, KEGG or MetaCyc, so a group may be only a fragment of its pathway.

1. (R,R)-Butane-2,3-diol:NAD+ oxidoreductase, EC 1.1.1.4
   NAD + BDOH <-> NADH + H+ + ACTN  (cytosol)
   Genes: SAG0523
   KEGG R02946

2. Acetoin:NAD+ oxidoreductase, EC 1.1.1.-, 1.1.1.304, 1.1.1.5
   NAD + ACTN <-> NADH + H+ + DTYL  (cytosol)
   Genes: SAG0523
   KEGG R09078

3. Acetoacetate:CoA ligase (AMP-forming), EC 6.2.1.16
   ATP + CoA + Acetoacetate -> PPi + AMP + H+ + Acetoacetyl-CoA  (cytosol)
   Genes: SAG0467
   KEGG R01357

Subsystem: Butanoate metabolism